A KEGG organism pathway
Organism: Nocardioides sp. S5-5
Derived from the reference map by orthology, which does not show that the pathway is active here.
Only part of this genome's gene assignments is listed here.

Reactions
Sulfate => Adenylyl sulfate. ATP + Sulfate <=> Diphosphate + Adenylyl sulfate (R00529, EC 2.7.7.4). Catalysed by sulfate adenylyltransferase subunit 2: cysD (ACUP6Y_04975).

This pathway is Sulfur cycle - Nocardioides sp. S5-5.
KEGG pathway nocs01320
Class: Pathway map
